AGORA2 Escherichia coli 2770900: genome-scale metabolic model of Escherichia coli 2770900 (version 2.01)
AGORA2 reconstructs the metabolism of human-associated microbes: drafts from KBase/ModelSEED refined with the DEMETER pipeline (Heinken et al. 2023, PMID 36658342).

The model has 3642 reactions, 3157 metabolites and 1408 genes. Metabolites by compartment: cytosol 2029, extracellular space 564, periplasm 564.

Subsystems (reactions, genes):
- Transport, periplasmatic: 1158, 0
- Exchange/demand reaction: 585, 113
- Glycerophospholipid metabolism: 208, 74
- Drug metabolism: 185, 4
- Fatty acid synthesis: 132, 15
- Nucleotide interconversion: 86, 76
- Cell wall biosynthesis: 49, 42
- Arginine and proline metabolism: 45, 69
- Reactions with no subsystem: 39, 18
- Glycolysis/gluconeogenesis: 38, 69
- Xenobiotics metabolism: 36, 42
- Phenylalanine metabolism: 34, 39
- Pyruvate metabolism: 34, 68
- Pentose and glucuronate interconversions: 33, 49
- Valine, leucine, and isoleucine metabolism: 32, 36
- Pentose phosphate pathway: 32, 42
- Fructose and mannose metabolism: 32, 51
- Lipopolysaccharide biosynthesis: 31, 31
- Methionine and cysteine metabolism: 30, 39
- Folate metabolism: 29, 34
- Ubiquinone and other terpenoid-quinone biosynthesis: 28, 17
- Starch and sucrose metabolism: 27, 33
- Citric acid cycle: 26, 39
- Glycine, serine, alanine, and threonine metabolism: 23, 39
- Pyrimidine synthesis: 23, 21
- Glyoxylate and dicarboxylate metabolism: 21, 43
- Lysine metabolism: 21, 23
- Fatty acid oxidation: 21, 21
- Vitamin B12 metabolism: 21, 14
- Terpenoid backbone biosynthesis: 20, 16
- Tyrosine metabolism: 19, 33
- Biotin metabolism: 19, 12
- NAD metabolism: 19, 25
- Tryptophan metabolism: 18, 26
- Miscellaneous: 18, 33
- Peptide metabolism: 18, 9
- Flavonoid, isoflavonoid, and polyphenol metabolism: 18, 22
- Pyrimidine catabolism: 17, 20
- Propanoate metabolism: 17, 33
- Purine catabolism: 17, 23
- Aminosugar metabolism: 17, 30
- Galactose metabolism: 17, 24
- Histidine metabolism: 16, 18
- Vitamin B6 metabolism: 15, 20
- Vitamin B2 metabolism: 15, 19
- Thiamine metabolism: 15, 21
- CoA synthesis: 13, 11
- Glutamate metabolism: 13, 27
- Sulfur metabolism: 13, 21
- Purine synthesis: 13, 15
- Glutathione metabolism: 12, 21
- Alanine and aspartate metabolism: 12, 20
- Sphingolipid metabolism: 10, 8
- Butanoate metabolism: 9, 8
- Urea cycle: 9, 20
- Heme synthesis: 9, 10
- Inositol phosphate metabolism: 9, 7
- Ascorbate and aldarate metabolism: 8, 13
- Beta-alanine metabolism: 8, 18
- Nitrogen metabolism: 7, 6
- Aminobenzoate degradation: 6, 8
- Bile acid metabolism: 6, 2
- Plant polysaccharide degradation: 6, 5
- Nucleotide sugar metabolism: 6, 16
- N-glycan degradation: 6, 7
- Others: 6, 8
- Vitamin A metabolism: 6, 14
- Methane metabolism: 5, 6
- O-glycan degradation: 5, 3
- Unassigned: 5, 9
- Nucleotide salvage pathway: 4, 7
- Phenylpropanoid biosynthesis: 4, 2
- Cholesterol metabolism: 4, 4
- Squalene and cholesterol synthesis: 4, 7
- Geraniol degradation: 4, 9
- Zeatin biosynthesis: 3, 3
- Fluorobenzoate degradation: 3, 1
- Benzoate degradation: 3, 2
- Tetrahydrobiopterin metabolism: 3, 2
- Primary amine metabolism: 3, 3
- Fatty acid biosynthesis: 3, 2
- Taurine and hypotaurine metabolism: 3, 8
- ROS detoxification: 3, 9
- Toluene degradation: 2, 3
- Atrazine degradation: 2, 3
- Oxidative phosphorylation: 2, 3
- Steroid metabolism: 2, 4
- Biosynthesis of siderophore group nonribosomal peptides: 2, 3
- Polyketide sugar unit biosynthesis: 2, 1
- Diterpenoid biosynthesis: 2, 1
- tRNA Charging: 2, 3
- Bile acid synthesis: 2, 10
- Histone phosphorylation: 2, 5
- Limonene and pinene degradation: 2, 3
- Naphthalene degradation: 2, 2
- CoA catabolism: 2, 3
- Selenoamino acid metabolism: 2, 4
- Carbon fixation pathways in prokaryotes: 1, 4
- Glycine, serine and threonine metabolism: 1, 1
- Ether lipid metabolism: 1, 1
- Transport, extracellular: 1, 0
- C5-branched dibasic acid metabolism: 1, 1
- Nicotine degradation: 1, 1
- Heparan sulfate degradation: 1, 1
- Glycosphingolipid metabolism: 1, 2
- Arachidonic acid metabolism: 1, 2
- D-Arginine and D-ornithine metabolism: 1, 2
- Cyanoamino acid metabolism: 1, 3
- Lipoate metabolism: 1, 2
- Carbon fixation in photosynthetic organisms: 1, 1
- Isoquinoline alkaloid biosynthesis: 1, 1